One subsystem of filtered-Reactions.tbl (DriesClose/Validation-PaRMMoSaHN), a genome-scale metabolic model of an organism or community that the file does not name: 6 reactions and 1 gene.

reaction | equation | compartment | EC | gene rule | PMID
4-Hydroxycinnamyl aldehyde:NADP+ oxidoreductase (CoA-hydroxycinnamoylating) | H+ + NADPH + 4-Coumaroyl-CoA ⇌ NADP + CoA + p-Coumaraldehyde | cytosol | 1.2.1.44 | EGBHEG_13875 | -
Caffeic aldehyde:NADP+ oxidoreductase (CoA-caffeoylating) | NADP + CoA + Caffeyl aldehyde ⇌ H+ + NADPH + Caffeoyl-CoA | cytosol | 1.2.1.44 | EGBHEG_13875 | -
Coniferyl aldehyde:NADP+ oxidoreductase (CoA-feruloylating) | NADP + CoA + Ferulaldehyde ⇌ H+ + NADPH + Feruloyl-CoA | cytosol | 1.2.1.44 | EGBHEG_13875 | -
sinapoyl aldehyde:NADP+ oxidoreductase (CoA-sinapoylating) | H+ + NADPH + Sinapoyl-CoA ⇌ NADP + CoA + Sinapaldehyde | cytosol | 1.2.1.44 | EGBHEG_13875 | -
cinnamaldehyde:NADP+ oxidoreductase (CoA-cinnamoylating) | NADP + CoA + Cinnamaldehyde ⇌ H+ + NADPH + Cinnamoyl-CoA | cytosol | 1.2.1.44 | EGBHEG_13875 | -
cinnamaldehyde:NADP+ oxidoreductase (CoA-cinnamoylating) | NADPH + 5-Hydroxyferuloyl-CoA ⇌ NADP + CoA + 5-Hydroxyconiferaldehyde | cytosol | 1.2.1.44 | EGBHEG_13875 | -

Subsystem: capsiconiate biosynthesis